Lysine biosynthesis in Nocardia farcinica IFM 10152
Subsystem of 247156.8 (emmamglass/ProbioticsAndWomensHealth), a genome-scale metabolic model of Nocardia farcinica IFM 10152. It holds 11 reactions and 29 genes.
The model file names no subsystems; reactions are grouped by the subsystem or pathway that their identifiers have in BiGG, VMH, KEGG or MetaCyc, so a group may be only a fragment of its pathway.
The model names genes by KEGG entries, such as slau:SLA_1436. These are probably homologs, not this organism's own genes.

1. Succinyl-Coa:2,3,4,5-Tetrahydropyridine-2,6-Dicarboxylate N-Succinyltransferase (rxn03031_c), EC 2.3.1.117
   Succinyl-CoA + tetrahydrodipicolinate + H2O <=> N-Succinyl-L-2-amino-6-oxopimelate + CoA  (cytosol)
   Genes: slau:SLA_1436 or nfr:ERS450000_05186

2. N-Succinyl-L-2,6-Diaminoheptanedioate:2-Oxoglutarate Amino-Transferase (rxn03087_c), EC 2.6.1.17
   2-Oxoglutarate + N-Succinyl-L-2,6-diaminopimelate <=> L-Glutamate + N-Succinyl-L-2-amino-6-oxopimelate  (cytosol)
   Genes: crd:CRES_0728 or nfa:NFA_6260 or nfa:NFA_19390

3. 2-Aminoadipic Aminotransferase (rxn17384_c), EC 2.6.1.39
   2-Oxoglutarate + L-2-Aminoadipate <=> 2-Oxoadipate + L-Glutamate  (cytosol)
   Genes: nfa:NFA_9700 or has:Halsa_2304 or ctm:Cabther_A1999 or svu:B1H20_11465 or sti:Sthe_2225 or bstg:WT74_03860

4. (S)-2,3,4,5-tetrahydropyridine-2,6-dicarboxylate:NAD(P)+ oxidoreductase (rxn27816_c), EC 1.3.1.26
   NAD + tetrahydrodipicolinate <=> Dihydrodipicolinate + NADH + H+  (cytosol)
   Genes: nfa:NFA_38810 or nfa:NFA_11780

5. (S)-2,3,4,5-tetrahydropyridine-2,6-dicarboxylate:NAD(P)+ oxidoreductase (rxn27815_c), EC 1.3.1.26
   NADP + tetrahydrodipicolinate <=> NADPH + H+ + Dihydrodipicolinate  (cytosol)
   Genes: nfa:NFA_38810 or nfa:NFA_11780

6. N-Succinyl-LL-2,6-diaminoheptanedioate amidohydrolase (rxn01973_c), EC 3.5.1.18
   N-Succinyl-L-2,6-diaminopimelate + H2O <=> Succinate + LL-2,6-Diaminopimelate  (cytosol)
   Genes: sgg:SGGBAA2069_c18030 or hdf:AArcSl_0423 or nfa:NFA_47410

7. DAPE (rxn27789_c), EC 5.1.1.7
   LL-2,6-Diaminopimelate <=> meso-2,6-Diaminopimelate  (cytosol)
   Genes: nfa:NFA_38290

8. DAP-decarboxylase (rxn27788_c), EC 4.1.1.20
   H+ + meso-2,6-Diaminopimelate => L-Lysine + CO2  (cytosol)
   Genes: alo:CRK58265 or nfa:NFA_25650 or nfa:NFA_10480 or caer:CSV91_01285 or nfr:ERS450000_05047 or odi:ODI_R2449

9. N6-(L-1,3-Dicarboxypropyl)-L-Lysine:Nad+ Oxidoreductase (L-Lysine-Forming) (rxn00510_c), EC 1.5.1.7
   Saccharopine + H2O + NAD <=> NADH + 2-Oxoglutarate + L-Lysine + H+  (cytosol)
   Genes: msm:MSMEG_4632

10. Udp-N-Acetylmuramoyl-L-Alanyl-D-Glutamate:(L)-Meso-2,6-Diaminoheptanedioate Gamma-Ligase (Adp-Forming) (rxn02011_c), EC 6.3.2.13
   ATP + meso-2,6-Diaminopimelate + UDP-N-acetylmuramoyl-L-alanyl-D-glutamate => UDP-N-acetylmuramoyl-L-alanyl-D-gamma-glutamyl-meso-2-6-diaminopimelate + ADP + Phosphate + H+  (cytosol)
   Genes: nfa:NFA_17610

11. UDP-N-acetylmuramoyl-L-alanyl-D-glutamyl-meso-2,6-diaminopimeloyl-D-alanyl-D-alanine synthetase (rxn13914_c), EC 6.3.2.10, 6.3.2.15
   Ala-Ala + UDP-N-acetylmuramoyl-L-alanyl-D-gamma-glutamyl-meso-2-6-diaminopimelate + ATP <=> UDP-N-acetylmuramoyl-L-alanyl-D-glutamyl-6-carboxy-L-lysyl-D-alanyl- D-alanine + ADP + Phosphate + H+  (cytosol)
   Genes: slac:SKTS_14590 or hmo:HM1_1592 or nfa:NFA_17620 or halk:CUU95_12670